One subsystem of Mycoplasmoidaceae_MAG_04_testmultiplegenomes (TheMEMOLab/SalmonMicrobialGenomeAtlas_SMGA), a genome-scale metabolic model of an organism or community that the file does not name: 3 reactions and 5 genes.

- H+ + Pyruvate + Thiamine diphosphate → CO2 + Hydroxy ethyl Thiamin diphosphate in the cytosol. pyruvatethiamin diphosphate acetaldehydetransferase, encoded by (Mycoplasmoidaceae_MAG_04__testmultiplegenomes.RAST.CDS.253 or Mycoplasmoidaceae_MAG_04__testmultiplegenomes.RAST.CDS.254) and (Mycoplasmoidaceae_MAG_04__testmultiplegenomes.RAST.CDS.252 or Mycoplasmoidaceae_MAG_04__testmultiplegenomes.RAST.CDS.251).
- dihydrolipoamide + isobutyryl-CoA(4-) ⇌ S-(2-Methylpropanoyl)-dihydrolipoamide + CoA in the cytosol. 2-methylpropanoyl-coa[c]:enzyme N6-(dihydrolipoyl)lysine, encoded by Mycoplasmoidaceae_MAG_04__testmultiplegenomes.RAST.CDS.255.
- S-Acetyldihydrolipoamide + Thiamine diphosphate → Hydroxy ethyl Thiamin diphosphate + lipoamide in the cytosol. Lipoamide synthase, encoded by (Mycoplasmoidaceae_MAG_04__testmultiplegenomes.RAST.CDS.254 or Mycoplasmoidaceae_MAG_04__testmultiplegenomes.RAST.CDS.253) and (Mycoplasmoidaceae_MAG_04__testmultiplegenomes.RAST.CDS.251 or Mycoplasmoidaceae_MAG_04__testmultiplegenomes.RAST.CDS.252).

Genes: Mycoplasmoidaceae_MAG_04__testmultiplegenomes.RAST.CDS.253, Mycoplasmoidaceae_MAG_04__testmultiplegenomes.RAST.CDS.254, Mycoplasmoidaceae_MAG_04__testmultiplegenomes.RAST.CDS.252, Mycoplasmoidaceae_MAG_04__testmultiplegenomes.RAST.CDS.251, Mycoplasmoidaceae_MAG_04__testmultiplegenomes.RAST.CDS.255

Subsystem: Valine, leucine, and isoleucine metabolism